SRR9205804.asm1 (Gibbons-Lab/2021_microbiome_course_data), a genome-scale metabolic model of an organism or community that the file does not name: subsystems with one or two reactions
The model file names no subsystems; reactions are grouped by the subsystem or pathway that their identifiers have in BiGG, VMH, KEGG or MetaCyc, so a group may be only a fragment of its pathway.

Alternate Carbon
- H+ + L-Lactaldehyde + NADPH <-> 1,3-Propanediol + NADP+ in the cytosol. 1,3-propanediol dehydrogenase, encoded by k141_58_16.
- D-Mannose <-> D-Glucose in the cytosol. Manose epimerase, no gene assigned.

Pantothenate and CoA biosynthesis
- 2-Dehydropantoate <-> 3-Methyl-2-oxobutanoate + Formaldehyde in the cytosol. 2-dehydropantoate formaldehyde-lyase (3-methyl-2-oxobutanoate-forming) (EC 2.1.2.11, 4.1.2.12), encoded by k141_48_76.
- Beta-Alanine + ATP + (R)-Pantoate -> AMP + H+ + (R)-Pantothenate + Diphosphate in the cytosol. Pantoate---beta-alanine ligase (EC 6.3.2.1), encoded by k141_58_57.

Urea cycle and metabolism of amino groups
- 4-Aminobutanal + H2O + NADP+ <-> 4-Aminobutanoate + 2 H+ + NADPH in the cytosol. 4-Aminobutyraldehyde:NAD+ oxidoreductase (EC 1.2.1.3), no gene assigned.

Transport of unknown mechanism
- 4-Aminobenzoate [cytosol] <-> 4-Aminobenzoate [extracellular space]. 4 Aminobenzoate mitochondrial transport via diffusion, no gene assigned.
- Isobutanol [cytosol] -> Isobutanol [extracellular space]. IBTOLt, no gene assigned.

PHB byosynthesis
- Acetoacetyl-CoA + H+ + NADPH <-> (R)-3-Hydroxybutyryl-CoA + NADP+ in the cytosol. Acetoacetyl CoA reductase (EC 1.1.1.36), encoded by k141_35_57.

Aminosugars metabolism
- N-Acetyl-D-glucosamine 6-phosphate <-> N-Acetyl-D-glucosamine 1-phosphate in the cytosol. Phosphoacetylglucosamine mutase (EC 5.4.2.3), no gene assigned.

Alternate Carbon, Butanediol Metabolism
- R Acetoin + CoA + NAD+ -> Acetaldehyde + Acetyl-CoA + H+ + NADH in the cytosol. Acetoin dehydrogenase, encoded by k141_60_4.

Amino acid metabolism: Cysteine and Methionine metabolism
- O Acetyl L homoserine + Hydrogen sulfide -> Acetate + L-Homocysteine + H+ in the cytosol. O-aceytlhomoserine thiol lyase, encoded by k141_84_126.

IMP Biosynthesis
- 5-amino-1-(5-phospho-D-ribosyl)imidazole + CO2 <-> 5-amino-1-(5-phospho-D-ribosyl)imidazole-4-carboxylate + H+ in the cytosol. Phosphoribosylaminoimidazole carboxylase (EC 4.1.1.21), encoded by k141_18_21 or k141_18_22 or (k141_18_21 and k141_18_22).

Glycerolipid metabolism
- D-Glyceraldehyde + H+ + NADPH <-> Glycerol + NADP+ in the cytosol. Alcohol dehydrogenase  glycerol  NADP (EC 1.1.1.2, 1.1.1.21, 1.1.1.372, 1.1.1.72), encoded by k141_32_43 or k141_44_23 or k141_7_75.

Ubiquinone Biosynthesis
- 2-Demethylmenaquinone 8 + S-Adenosyl-L-methionine + H+ -> S-Adenosyl-L-homocysteine + Menaquinol 8 in the cytosol. S-adenosylmethione:2-demthylmenaquinone methyltransferase (menaquinone 8), encoded by k141_44_225.

beta-Alanine metabolism
- L-Carnosine + H2O -> Beta-Alanine + L-Histidine in the cytosol. Nalpha-(beta-alanyl)-L-histidine hydrolase IR, encoded by k141_48_48 or k141_60_65 or k141_84_20.
- Beta-Alanine + Pyruvate <-> L-Alanine + Malonate semialdehyde in the cytosol. B alanine pyruvate aminotransferase (EC 2.6.1.18), no gene assigned.

Cofactor and Prosthetic Group Biosynthesis, Pantothenate and CoA Biosynthesis
- ATP + H+ + Pantetheine 4'-phosphate -> Dephospho-CoA + Diphosphate in the cytosol. ATP:pantetheine-4'-phosphate adenylyltransferase (EC 2.7.7.3), encoded by k141_64_53.

Sulfur metabolism
- Adenosine 5'-phosphosulfate + Reduced thioredoxin -> AMP + 2 H+ + Sulfite + Oxidized thioredoxin in the cytosol. Adenosine 5'-phosphosulfate reductase; (EC 1.8.4.10), encoded by k141_84_36.
- Methanethiol + 3 H2O + 3 NADP+ <-> 4 H+ + Methanesulfonate + 3 NADPH in the cytosol. Metanesulfonate reductase  NADPH2 (EC 1.8.2.2), no gene assigned.

Urea cycle/amino group metabolism
- L-Arginine + H2O -> Ornithine + Urea in the cytosol. Arginase (EC 3.5.3.1), encoded by k141_7_169.

Phenylalanine, tyrosine and tryptophan biosynthesis
- L-Arogenate + NAD+ -> CO2 + H+ + NADH + L-Tyrosine in the cytosol. ARNO, encoded by k141_49_11.
- NADP+ + Quinate <-> 3-Dehydroquinate + H+ + NADPH in the cytosol. Quinate dehydrogenase  NADP, encoded by k141_84_40.

Nicotinate and nicotinamide metabolism
- L-Aspartate + NAD+ -> 2 H+ + Iminoaspartate + NADH in the cytosol. L-aspartate oxidase (EC 1.4.1.21), encoded by k141_46_55.
- L-Aspartate + NADP+ -> 2 H+ + Iminoaspartate + NADPH in the cytosol. L-aspartate oxidase (EC 1.4.1.21), encoded by k141_46_55.

Cell Envelope Biosynthesis, Cellulose Metabolism
- Cellobiose + H2O -> 2 D-Glucose in the periplasm. Beta glucosidase  periplasmic, encoded by k141_33_109.

ROS Detoxification
- 2 Hydrogen peroxide -> 2 H2O + O2 in the cytosol. Catalase (EC 1.11.1.21, 1.11.1.6), encoded by k141_44_236 or k141_48_38.
- 2 H+ + 2 Superoxide anion -> Hydrogen peroxide + O2 in the cytosol. Superoxide dismutase (EC 1.15.1.1), encoded by k141_16_7.

Other Amino Acid Metabolism
- Choline + NAD+ -> Betaine aldehyde + H+ + NADH in the cytosol. Choline dehydrogenase (EC 1.1.1.1), encoded by k141_44_23 or k141_7_75.

Other function
- Choline + FAD -> Betaine aldehyde + FADH2 in the cytosol. Choline dehydrogenase  FAD dependent (EC 1.1.99.1), encoded by k141_44_23.

Membrane bioenergetics
- 2 H+ [cytosol] + Menaquinol 7 [cytosol] + 0.5 O2 [cytosol] -> H2O [cytosol] + 2 H+ [extracellular space] + Menaquinone 7 [cytosol]. Menaquinol oxidase  71 protons, encoded by k141_7_133 or (k141_7_133 and k141_7_134).

Energy Metabolism
- FADH2 + Menaquinone 8 -> FAD + Menaquinol 8 in the cytosol. Menaquinone:FAD oxidoreductase, encoded by k141_92_114 or (k141_92_113 and k141_92_114).
- Hydrogen [cytosol] + 2 H+ [cytosol] + Menaquinone 8 [cytosol] -> 2 H+ [extracellular space] + Menaquinol 8 [cytosol]. Hydrogenase (menaquinone8: 2 protons), encoded by k141_15_55.

Cholesterol metabolism
- Farnesyl diphosphate + Isopentenyl diphosphate -> Geranylgeranyl diphosphate + Diphosphate in the cytosol. Farnesyltranstransferase (EC 2.5.1.29), encoded by k141_38_117 or k141_44_118 or k141_80_16.

Glucan Metabolism
- Beta-1,3/1,4-glucan (Barley, n=4, Glc beta1->3,4 Glc) + 3 H2O -> 4 D-Glucose in the cytosol. Glucan hydrolysis by beta-1,4- and beta-1,3 glucosidase, encoded by k141_33_109 or k141_87_68.
- Beta-1,3/1,4-glucan (Barley, n=6, Glc beta1->3,4 Glc) + 5 H2O -> 6 D-Glucose in the cytosol. Glucan hydrolysis by beta-1,4- and beta-1,3 glucosidase, encoded by k141_33_109 or k141_87_68.

Putative Transporters
- 4-Aminobutanoate [cytosol] + L-Glutamate [extracellular space] <-> 4-Aminobutanoate [extracellular space] + L-Glutamate [cytosol]. 4-aminobutyrate/glutamate antiport, encoded by k141_16_58.

Glyoxylate Metabolism
- Glyoxylate + H+ + NADH -> Glycolate + NAD+ in the cytosol. Glycolate dehydrogenase (NAD) (EC 1.1.1.26, 1.1.1.29, 1.1.1.79), encoded by k141_34_55.

Photorespiration/Glyoxylate Degredation
- Glyoxylate + H+ + NADH + Ammonium -> Glycine + H2O + NAD+ in the cytosol. Gylcine dehydrogenase (deamidating), encoded by k141_60_61.

Glutathione metabolism
- 2 Reduced glutathione + Hydrogen peroxide -> Oxidized glutathione + 2 H2O in the cytosol. Glutathione peridoxase (EC 1.11.1.9), encoded by k141_38_121 or k141_84_153.

Teichoic acid biosynthesis
- All trans Hexaprenyl diphosphate + Isopentenyl diphosphate -> All-trans-Heptaprenyl diphosphate + Diphosphate in the cytosol. Trans-hexaprenyltranstransferase (EC 2.5.1.-), encoded by k141_44_118.

Sulfite metabolism
- Mercaptopyruvate + Sulfite -> Pyruvate + Thiosulfate in the cytosol. 3-Mercaptopyruvate:Cyanide Sulfurtransferase, no gene assigned.

Citrate cycle (TCA cycle)
- Isocitrate + NAD+ <-> 2-Oxoglutarate + CO2 + NADH in the cytosol. Isocitrate dehydrogenase (NAD) (EC 1.1.1.286, 1.1.1.41), encoded by k141_27_28.

Fatty acid elongation
- Acetyl-CoA + 20 H+ + 7 Malonyl CoA + 14 NADPH -> 7 CO2 + 8 CoA + 6 H2O + Hexadecanoate (n-C16:0) + 14 NADP+ in the cytosol. B-ketoacyl synthetase (palmitate, n-C16:0) (EC 2.3.1.41, 2.3.1.85), encoded by (k141_16_69 and k141_49_8) or (k141_35_57 and k141_49_8 and k141_58_127) or (k141_16_69 and k141_35_57 and k141_44_223 and k141_49_8 and k141_58_127).

Laminarine Metabolism
- H2O + Laminaribiose -> 2 D-Glucose in the cytosol. Laminaribiase, encoded by k141_33_109 or k141_87_68.

Lysine metabolism
- L-Lysine <-> D-Lysine in the cytosol. Lysine racemase (EC 5.1.1.5, 5.1.1.9), encoded by k141_87_40.

Mannan Metabolism
- H2O + Mannotriose (beta-1,4) -> D-Mannose + Mannobiose (beta-1,4) in the cytosol. Mannase, encoded by k141_71_17.
- H2O + Mannobiose (beta-1,4) -> 2 D-Mannose in the cytosol. Mannase, encoded by k141_71_17.

Cofactor and Prosthetic Group Biosynthesis, Terpenoid backbone biosynthesis
- 2-C-methyl-D-erythritol 4-phosphate + CTP + H+ -> 4-(cytidine 5'-diphospho)-2-C-methyl-D-erythritol + Diphosphate in the cytosol. 2-C-methyl-D-erythritol 4-phosphate cytidylyltransferase, encoded by k141_58_64.

Inositol phosphate metabolism
- D-Glucose 6-phosphate -> 1D-myo-Inositol 1-phosphate in the cytosol. Myo Inositol 1 phosphate synthase (EC 5.5.1.4), no gene assigned.

Cofactor biosynthesis: Folate biosynthesis
- 2 H+ + 5,10-Methylenetetrahydrofolate + NADPH -> 5-Methyltetrahydrofolate + NADP+ in the cytosol. 5, 10 methylenetetrahydrofolate reductase NADPH (EC 1.5.1.20), encoded by k141_70_86 or k141_70_87.

Other
- H+ + Ammonia <-> Ammonium in the cytosol. Ammomnium proton dissociation, spontaneous (no gene).

NO3 transport
- Nitrate [extracellular space] <-> Nitrate [cytosol]. Nitrate transport, extracellular, no gene assigned.

Biomass and maintenance functions
- ATP + H2O -> ADP + H+ + Phosphate in the cytosol. Nucleoside-triphosphatase (ATP) (EC 3.6.1.15, 3.6.1.3, 3.6.1.5, 3.6.1.8, 3.6.3.1, 3.6.3.10, 3.6.3.11, 3.6.3.12, 3.6.3.14, 3.6.3.15, 3.6.3.16, 3.6.3.17, 3.6.3.18, 3.6.3.19, 3.6.3.2, 3.6.3.20, 3.6.3.21, 3.6.3.22, 3.6.3.23, 3.6.3.24, 3.6.3.25, 3.6.3.26, 3.6.3.27, 3.6.3.28, 3.6.3.29, 3.6.3.3, 3.6.3.30, 3.6.3.31, 3.6.3.32, 3.6.3.33, 3.6.3.34, 3.6.3.35, 3.6.3.36, 3.6.3.37, 3.6.3.38, 3.6.3.39, 3.6.3.4, 3.6.3.40, 3.6.3.41, 3.6.3.42, 3.6.3.43, 3.6.3.44, 3.6.3.46, 3.6.3.47, 3.6.3.48, 3.6.3.49, 3.6.3.5, 3.6.3.50, 3.6.3.51, 3.6.3.52, 3.6.3.53, 3.6.3.54, 3.6.3.6, 3.6.3.7, 3.6.3.8, 3.6.3.9, 3.6.4.1, 3.6.4.10, 3.6.4.11, 3.6.4.12, 3.6.4.13, 3.6.4.2, 3.6.4.3, 3.6.4.4, 3.6.4.5, 3.6.4.6, 3.6.4.7, 3.6.4.8, 3.6.4.9), encoded by k141_57_15 or k141_92_60.
- ATP + H2O -> ADP + H+ + Phosphate in the cytosol. ATP maintenance requirement (EC 3.6.1.15, 3.6.1.3, 3.6.1.5), no gene assigned.

Nitrite metabolism
- Nitrate + Reduced thioredoxin -> H2O + Nitrite + Oxidized thioredoxin in the cytosol. NTRARz, encoded by k141_38_121.

Ubiquinone and other terpenoid-quinone biosynthesis
- All-trans-Heptaprenyl diphosphate + Isopentenyl diphosphate -> All-trans-Octaprenyl diphosphate + Diphosphate in the cytosol. R05611, no gene assigned.

Vitamin B6 metabolism
- 2-Oxoglutarate + Pyridoxamine 5'-phosphate -> D-Glutamate + Pyridoxal 5'-phosphate in the cytosol. P52O, no gene assigned.

Gluconeogenesis
- H+ + Lipoamide + Pyruvate -> S-Acetyldihydrolipoamide + CO2 in the cytosol. Pyruvate dehydrogenase (lipoamide) (EC 1.2.4.1), encoded by k141_60_4.
- S-Acetyldihydrolipoamide + CoA <-> Acetyl-CoA + Dihydrolipoamide in the cytosol. Pyruvate dehydrogenase (dihydrolipoamide) reversible (EC 2.3.1.12, 2.3.1.168), no gene assigned.

Aromatic Compounds Degradation, Phenylacetyl CoA Catabolom
- H2O + Phenethylamine + Pyrroloquinoline-quinone -> Ammonium + Phenylacetaldehyde + Reduced pyrroloquinoline-quinone in the periplasm. Phenethylamine pqq  oxidoreductase  deaminating, no gene assigned.

Vitamins and Cofactor Biosynthesis
- D-4'-Phosphopantothenate + CTP + L-Cysteine -> N-((R)-4-Phosphopantothenoyl)-L-cysteine + CDP + H+ + Phosphate in the cytosol. Phosphopantothenate-cysteine ligase (EC 6.3.2.5), encoded by k141_46_37.

CoA Biosynthesis
- D-4'-Phosphopantothenate + ATP + L-Cysteine -> N-((R)-4-Phosphopantothenoyl)-L-cysteine + AMP + H+ + Diphosphate in the cytosol. 4'-Phosphopantothenate:L-cysteine ligase (EC 6.3.2.5), encoded by k141_46_37.

Translation
- Alpha-D-Ribose 5-phosphate + Uracil -> H2O + Pseudouridine 5 phosphate in the cytosol. Pseudouridylate synthase, encoded by k141_38_16.

PEP-dependent transporter
- Phosphoenolpyruvate [cytosol] + D-Sorbitol [extracellular space] -> Pyruvate [cytosol] + D-Sorbitol 6-phosphate [cytosol]. D-sorbitol transport via PEP:Pyr PTS, encoded by k141_35_62.

Glycogen and sucrose metabolism
- D-Fructose 6-phosphate + UDPglucose -> H+ + Sucrose 6-phosphate + UDP in the cytosol. Sucrose phosphate synthase (EC 2.4.1.14), encoded by k141_33_3.

Thiamine metabolism
- ATP + Thiamin -> AMP + H+ + Thiamine diphosphate in the cytosol. Thiamine diphosphokinase (EC 2.7.6.2), no gene assigned.

Tryptophan metabolism
- 2-Oxoglutarate + L-Tryptophan <-> L-Glutamate + Indolepyruvate in the cytosol. Tryptophan transaminase (EC 2.6.1.27), encoded by k141_34_30 or k141_7_145.

Aminosugar metabolism
- H2O + UDP-N-acetyl-D-glucosamine <-> N-Acetyl-D-mannosamine + H+ + UDP in the cytosol. UDP-N-acetyl-D-glucosamine 2-epimerase (Hydrolysis) (EC 3.2.1.183, 5.1.3.14, 5.1.3.7), encoded by k141_38_51 or k141_44_156.
- UDP-N-acetyl-D-glucosamine <-> UDP-N-acetyl-D-galactosamine in the cytosol. UDP-N-acetylglucosamine 4-epimerase (EC 5.1.3.2, 5.1.3.7), encoded by k141_32_70 or k141_38_51.

Peptidoglycan Metabolism
- Undecaprenyl-diphospho-N-acetylmuramoyl-L-alanyl-gamma-D-glutamyl-L-lysyl-D-alanyl-D-alanine + UDP-N-acetyl-D-glucosamine -> H+ + Undecaprenyl-diphospho-N-acetylmuramoyl-(N-acetylglucosamine)-L-alanyl-gamma-D-glutamyl-L-lysyl-D-alanyl-D-alanine + UDP in the cytosol. UDP-N-acetylglucosamine-N-acetylmuramyl-(pentapeptide)pyrophosphoryl-undecaprenol N-acetylglucosamine transferase (EC 2.4.1.227), encoded by k141_44_99.